# Cardiolipin Biosynthesis CL(i-12:0/13:0/18:2(9Z,11Z)/20:0) (SMP0305913)

Organism: Mus musculus
Category: Metabolite Pathway / Metabolic

## Description
Cardiolipin (CL) is an important component of the inner mitochondrial membrane where it constitutes about 20% of the total lipid composition. It is essential for the optimal function of numerous enzymes that are involved in mitochondrial energy metabolism (Wikipedia). Cardiolipin biosynthesis occurs mainly in the mitochondria, but there also exists an alternative synthesis route for CDP-diacylglycerol that takes place in the endoplasmic reticulum. This second route may supplement this pathway. All membrane-localized enzymes are coloured dark green in the image. First, dihydroxyacetone phosphate (or glycerone phosphate) from glycolysis is used by the cytosolic enzyme glycerol-3-phosphate dehydrogenase [NAD(+)] to synthesize sn-glycerol 3-phosphate. Second, the mitochondrial outer membrane enzyme glycerol-3-phosphate acyltransferase esterifies an acyl-group to the sn-1 position of sn-glycerol 3-phosphate to form 1-acyl-sn-glycerol 3-phosphate (lysophosphatidic acid or LPA). Third, the enzyme 1-acyl-sn-glycerol-3-phosphate acyltransferase converts LPA into phosphatidic acid (PA or 1,2-diacyl-sn-glycerol 3-phosphate) by esterifying an acyl-group to the sn-2 position of the glycerol backbone. PA is then transferred to the inner mitochondrial membrane to continue cardiolipin synthesis. Fourth, magnesium-dependent phosphatidate cytidylyltransferase catalyzes the conversion of PA into CDP-diacylglycerol. Fifth, CDP-diacylglycerol--glycerol-3-phosphate 3-phosphatidyltransferase synthesizes phosphatidylglycerophosphate (PGP). Sixth, phosphatidylglycerophosphatase and protein-tyrosine phosphatase dephosphorylates PGP to form phosphatidylglycerol (PG). Last, cardiolipin synthase catalyzes the synthesis of cardiolipin by transferring a phosphatidyl group from a second CDP-diacylglycerol to PG. It requires a divalent metal cation cofactor.

## Reactions among these elements
1. Dihydroxyacetone phosphate + NADH => Glycerol 3-phosphate + NAD; catalyst: Glycerol-3-phosphate dehydrogenase [NAD(+)], cytoplasmic (Gpd1)
2. Isododecanoyl-CoA + Glycerol 3-phosphate => Coenzyme A + LysoPA(i-12:0/0:0); catalyst: Glycerol-3-phosphate acyltransferase

## Proteins
Glycerol-3-phosphate dehydrogenase [NAD(+)], cytoplasmic (Gpd1, P13707); Glycerol-3-phosphate dehydrogenase [NAD(+)], cytoplasmic (Gpd1, Q5DTS5); 1-Acyl-sn-glycerol-3-phosphate acyltransferase epsilon (Agpat5, Q9D1E8); 1-acyl-sn-glycerol-3-phosphate acyltransferase epsilon (Agpat5, Q8CGN6); Phosphatidate cytidylyltransferase 2 (Cds2, Q99L43); Phosphatidate cytidylyltransferase 2 (Cds2, Q6NSU1); CDP-diacylglycerol--glycerol-3-phosphate 3-phosphatidyltransferase, mitochondrial (Pgs1, Q8BHF7); CDP-diacylglycerol--glycerol-3-phosphate 3-phosphatidyltransferase, mitochondrial (Pgs1, Q8R4R7); Phosphatidylglycerophosphatase and protein-tyrosine phosphatase 1 (Ptpmt1, Q66GT5); Phosphatidylglycerophosphatase and protein-tyrosine phosphatase 1 (Ptpmt1, Q9D622); Glycerol-3-phosphate acyltransferase; Cardiolipin synthase

## Genes in the diagram
Gpam, Crls1

## Metabolites
Coenzyme A; Cytidine monophosphate; Cytidine triphosphate; Dihydroxyacetone phosphate; Glycerol 3-phosphate; Hydrogen Ion; Isododecanoyl-CoA; LysoPA(i-12:0/0:0); NAD; NADH; PG(16:0/16:0); Phosphate; Pyrophosphate; Tridecanoyl-CoA; Water

## References
PMID 3027100, PMID 3755721, PMID 3015943, PMID 1721057, PMID 16682971, PMID 16141072